One subsystem of KBase model GCF_000196315.1, a genome-scale metabolic model of Croceibacter atlanticus HTCC2559: 9 reactions and 5 genes.
The model file names no subsystems; reactions are grouped by the subsystem or pathway that their identifiers have in BiGG, VMH, KEGG or MetaCyc, so a group may be only a fragment of its pathway.

reaction | equation | compartment | EC | gene rule | PMID
D-ribulose 5-phosphate formate-lyase (L-3,4-dihydroxybutan-2-one 4-phosphate-forming) | D-Ribulose5-phosphate → Formate + H+ + 3-4-dihydroxy-2-butanone4-phosphate | cytosol | 4.1.99.12 | ribB [CA2559_RS06280] | -
5-amino-6-(D-ribitylamino)uracil butanedionetransferase | 4--1-D-Ribitylamino-5-aminouracil + 3-4-dihydroxy-2-butanone4-phosphate ⇌ 2 H2O + Phosphate + H+ + 6-7-Dimethyl-8--1-D-ribityllumazine | cytosol | 2.5.1.78 | ribH [CA2559_RS09695] | -
6,7-Dimethyl-8-(1-D-ribityl)lumazine:6,7-dimethyl-8-(1-D-ribityl)lumazine 2,3-butanediyltransferase | H+ + 2 6-7-Dimethyl-8--1-D-ribityllumazine → Riboflavin + 4--1-D-Ribitylamino-5-aminouracil | cytosol | 2.5.1.9 | CA2559_RS02340 | -
ATP:riboflavin 5'-phosphotransferase | ATP + Riboflavin ⇌ ADP + FMN + H+ | cytosol | 2.7.1.26 | CA2559_RS04050 | -
ATP:FMN adenylyltransferase | ATP + FMN → PPi + FAD | cytosol | 2.7.7.2 | CA2559_RS04050 | -
GTP 7,8-8,9-dihydrolase (diphosphate-forming) | 3 H2O + GTP → PPi + Formate + 3 H+ + 2,5-Diamino-6-(5'-phosphoribosylamino)-4-pyrimidineone | cytosol | 3.5.4.25 | ribB [CA2559_RS06280] | -
2,5-Diamino-6-hydroxy-4-(5-phosphoribosylamino)-pyrimidine 2-aminohydrolase | H2O + H+ + 2,5-Diamino-6-(5'-phosphoribosylamino)-4-pyrimidineone → NH3 + 5-Amino-6--5-phosphoribosylaminouracil | cytosol | 3.5.4.26 | ribD [CA2559_RS12545] | -
5-amino-6-(5-phosphoribitylamino)uracil:NADP+ 1'-oxidoreductase | NADP + 5-Amino-6--5-phosphoribitylaminouracil ⇌ NADPH + H+ + 5-Amino-6--5-phosphoribosylaminouracil | cytosol | 1.1.1.193 | ribD [CA2559_RS12545] | -
pyrimidine phosphatase | H2O + 5-Amino-6--5-phosphoribitylaminouracil → Phosphate + 4--1-D-Ribitylamino-5-aminouracil | cytosol | 3.1.3.-, 3.1.3.104 | - | -

Subsystem: Riboflavin metabolism